One subsystem of Pseudomonas_mandelii (AuReMe/HoloInteract), a genome-scale metabolic model of Pseudomonas mandelii: 7 reactions and 9 genes.

reaction | equation | compartment | EC | gene rule | PMID
ribonucleotide-diphosphate reductase subunit beta | CDP + a reduced thioredoxin -> dCDP + an oxidized thioredoxin + H2O | cytosol | - | (K3369_RS24000) or (K3369_RS23755) | -
nucleoside-diphosphate kinase | ATP + dCDP -> ADP + dCTP | cytosol | - | K3369_RS25685 | -
dTMP kinase | ATP + dTMP -> ADP + dTDP | cytosol | - | (K3369_RS15440) or (K3369_RS08995) | -
nucleoside-diphosphate kinase | ATP + dTDP -> dTTP + ADP | cytosol | - | K3369_RS25685 | -
ribonucleotide-diphosphate reductase subunit beta | UDP + a reduced thioredoxin -> dUDP + an oxidized thioredoxin + H2O | cytosol | - | (K3369_RS24000) or (K3369_RS23755) | -
nucleoside-diphosphate kinase | ATP + dUDP -> ADP + dUTP | cytosol | - | K3369_RS25685 | -
nucleoside-triphosphate diphosphatase | dUTP + H2O -> H+ + dUMP + diphosphate | cytosol | - | (K3369_RS04120) or (K3369_RS00115) or (K3369_RS23610) or (K3369_RS08945) | -

Genes: K3369_RS24000, K3369_RS23755, K3369_RS25685, K3369_RS15440, K3369_RS08995, K3369_RS04120, K3369_RS00115, K3369_RS23610, K3369_RS08945

Subsystem: pyrimidine deoxyribonucleotides de novo biosynthesis III